# Propanoate metabolism - Chelativorans sp. BNC1
KEGG pathway mes00640
Organism: Chelativorans sp. BNC1 (Prokaryotes > Bacteria > Alphaproteobacteria > Chelativorans)
The steps and any description are KEGG's general ones. This genome's genes are matched to them by orthology.
Class: Metabolism > Carbohydrate metabolism

## Propanoyl-CoA metabolism, propanoyl-CoA => succinyl-CoA (module M00741, complete in this genome)
1) Propanoyl-CoA => (S)-Methylmalonyl-CoA. ATP + Propanoyl-CoA + HCO3- <=> ADP + Orthophosphate + (S)-Methylmalonyl-CoA (R01859, EC 6.4.1.3). Catalysed by propionyl-CoA carboxylase alpha subunit: Meso_1020; propionyl-CoA carboxylase beta subunit: Meso_1735.
2) (S)-Methylmalonyl-CoA <=> (R)-Methylmalonyl-CoA. (R)-Methylmalonyl-CoA <=> (S)-Methylmalonyl-CoA (R02765, EC 5.1.99.1). Catalysed by methylmalonyl-CoA/ethylmalonyl-CoA epimerase: Meso_1038.
3) (R)-Methylmalonyl-CoA <=> Succinyl-CoA (R00833, EC 5.4.99.2). Catalysed by methylmalonyl-CoA mutase: Meso_0856, Meso_0857.

## Further reactions
- Propenoyl-CoA <=> 3-Hydroxypropionyl-CoA. 3-Hydroxypropionyl-CoA <=> Propenoyl-CoA + H2O (R03045, EC 4.2.1.17). Catalysed by enoyl-CoA hydratase: Meso_4101; 3-hydroxyacyl-CoA dehydrogenase / enoyl-CoA hydratase / 3-hydroxybutyryl-CoA epimerase: Meso_0021, Meso_1524.
- 3-Oxopropanoate => Acetyl-CoA. 3-Oxopropanoate + CoA + NAD+ <=> Acetyl-CoA + CO2 + NADH + H+ (R00705, EC 1.2.1.18, 1.2.1.27). Catalysed by malonate-semialdehyde dehydrogenase (acetylating) / methylmalonate-semialdehyde dehydrogenase: Meso_3319.
- 3-Oxopropanoate => Acetyl-CoA. 3-Oxopropanoate + CoA + NADP+ <=> Acetyl-CoA + CO2 + NADPH + H+ (R00706, EC 1.2.1.18). Catalysed by malonate-semialdehyde dehydrogenase (acetylating) / methylmalonate-semialdehyde dehydrogenase: Meso_3319.
- 2-Methylcitrate => (Z)-But-2-ene-1,2,3-tricarboxylate. 2-Methylcitrate <=> (Z)-But-2-ene-1,2,3-tricarboxylate + H2O (R04424, EC 4.2.1.79). Catalysed by 2-methylcitrate dehydratase: Meso_2512.
- (Z)-But-2-ene-1,2,3-tricarboxylate <=> (2S,3R)-3-Hydroxybutane-1,2,3-tricarboxylate. (2S,3R)-3-Hydroxybutane-1,2,3-tricarboxylate <=> (Z)-But-2-ene-1,2,3-tricarboxylate + H2O (R04425, EC 4.2.1.99). Catalysed by aconitate hydratase A / 2-methylisocitrate dehydratase: Meso_3357.
- (2S,3R)-3-Hydroxybutane-1,2,3-tricarboxylate <=> Succinate. (2S,3R)-3-Hydroxybutane-1,2,3-tricarboxylate <=> Pyruvate + Succinate (R00409, EC 4.1.3.30). Catalysed by isocitrate/methylisocitrate lyase: Meso_0311.
- Propanoyl-CoA <=> Propionyladenylate. Propionyladenylate + CoA <=> AMP + Propanoyl-CoA (R00926, EC 6.2.1.1). Catalysed by acetyl-CoA synthetase: Meso_3431.
- Propionyladenylate <=> Propanoate. ATP + Propanoate <=> Diphosphate + Propionyladenylate (R01354, EC 6.2.1.1). Catalysed by acetyl-CoA synthetase: Meso_3431.
- Propanoate <=> Propanoyl-CoA. ATP + Propanoate + CoA <=> ADP + Orthophosphate + Propanoyl-CoA (R00920, EC 6.2.1.13). Catalysed by acetate---CoA ligase (ADP-forming): Meso_1934.
- Enzyme N6-(dihydrolipoyl)lysine => Enzyme N6-(lipoyl)lysine. Enzyme N6-(dihydrolipoyl)lysine + NAD+ <=> Enzyme N6-(lipoyl)lysine + NADH + H+ (R07618, EC 1.8.1.4). Catalysed by dihydrolipoyl dehydrogenase: Meso_1626, Meso_3400, Meso_4269.
- Propanoate <=> Propanoyl phosphate. ATP + Propanoate <=> ADP + Propanoyl phosphate (R01353, EC 2.7.2.1). Catalysed by acetate kinase: Meso_2235.
- Propenoyl-CoA => Propanoyl-CoA. Propanoyl-CoA + NADP+ <=> Propenoyl-CoA + NADPH + H+ (R00919, EC 1.3.1.-). Catalysed by acrylyl-CoA reductase (NADPH): Meso_3679.
- 3-Oxopropanoate <=> beta-Alanine. L-Alanine + 3-Oxopropanoate <=> Pyruvate + beta-Alanine (R00907, EC 2.6.1.18). Catalysed by beta-alanine--pyruvate transaminase: Meso_2042.
- Acetyl-CoA => Malonyl-CoA. ATP + Acetyl-CoA + HCO3- <=> ADP + Orthophosphate + Malonyl-CoA (R00742, EC 6.4.1.2). Catalysed by acetyl-CoA carboxylase, biotin carboxylase subunit: Meso_1716; acetyl-CoA carboxylase carboxyl transferase subunit alpha: Meso_3061; acetyl-CoA carboxylase carboxyl transferase subunit beta: Meso_0663; acetyl-CoA carboxylase biotin carboxyl carrier protein: Meso_1715.
- (S)-Methylmalonate semialdehyde => Propanoyl-CoA. (S)-Methylmalonate semialdehyde + CoA + NAD+ <=> Propanoyl-CoA + CO2 + NADH + H+ (R00935, EC 1.2.1.27). Catalysed by malonate-semialdehyde dehydrogenase (acetylating) / methylmalonate-semialdehyde dehydrogenase: Meso_3319.
- Succinate <=> Succinyl-CoA. ATP + Succinate + CoA <=> ADP + Orthophosphate + Succinyl-CoA (R00405, EC 6.2.1.5). Catalysed by succinyl-CoA synthetase alpha subunit: Meso_3397; succinyl-CoA synthetase beta subunit: Meso_3396.
- Glycerone phosphate => Methylglyoxal. Glycerone phosphate <=> Methylglyoxal + Orthophosphate (R01016, EC 4.2.3.3). Catalysed by methylglyoxal synthase: Meso_3595.

## Modules complete in this genome
- Propanoyl-CoA metabolism, propanoyl-CoA => succinyl-CoA (M00741)
